Organism: Saccharomyces cerevisiae S288C
Source: YMDB

Reactions of these enzymes among the pathway's metabolites
1. PA(14:0/14:1(11Z)) + Hydrogen Ion + Cytidine triphosphate => Pyrophosphate + CDP-DG(14:0/14:1(11Z)); enzyme: Phosphatidate cytidylyltransferase (CDS1), Phosphatidate cytidylyltransferase, mitochondrial (TAM41)
2. CDP-DG(14:0/14:1(11Z)) + Glycerol 3-phosphate => PGP(16:0/16:0) + Hydrogen Ion + Cytidine monophosphate; enzyme: CDP-diacylglycerol--glycerol-3-phosphate 3-phosphatidyltransferase (PGS1)
3. PGP(16:0/16:0) + water => phosphate + PG(16:0/16:0); enzyme: Phosphatidylglycerophosphatase GEP4, mitochondrial (GEP4)
4. PG(16:0/16:0) + CDP-DG(18:1(11Z)/22:0) => Cytidine monophosphate + Hydrogen Ion + CL(14:0/14:1(11Z)/18:1(11Z)/22:0); enzyme: Cardiolipin synthase (CRD1)
5. CL(14:0/14:1(11Z)/18:1(11Z)/22:0) => 1-MLCL(0:0/16:0/16:0/16:0); enzyme: Cld1p (N1P9W4)
6. 2-MLCL(16:0/16:0/16:0/0:0) => CL(14:0/14:1(11Z)/18:1(11Z)/22:0); enzyme: Taz1p (N1NWI7)

Proteins
Probable 1-acyl-sn-glycerol-3-phosphate acyltransferase (SLC1, YDL052C, P33333); Glycerol-3-phosphate O-acyltransferase 1 (GPT1, YBL011W, P32784); Glycerol-3-phosphate O-acyltransferase 2 (GPT2, YKR067W, P36148); Lysophospholipid acyltransferase (ALE1, YOR175C, Q08548); CDP-diacylglycerol--glycerol-3-phosphate 3-phosphatidyltransferase (PGS1, YCL004W, P25578); Phosphatidate cytidylyltransferase (CDS1, YBR029C, P38221); Cardiolipin synthase (CRD1, YDL142C, Q07560); Lipase 5 (TGL5, YOR081C, Q12043); Lipase 4 (TGL4, YKR089C, P36165); Phosphatidylglycerophosphatase GEP4, mitochondrial (GEP4, YHR100C, P38812); Taz1p (N1NWI7); Cld1p (N1P9W4); Mitochondrial distribution and morphology protein 35 (MDM35, YKL053C-A, O60200); Mitochondrial distribution and morphology protein 10 (MDM10, YAL010C, P18409); Maintenance of mitochondrial morphology protein 1 (MMM1, YLL006W, P41800); Mitochondrial distribution and morphology protein 34 (MDM34, YGL219C, P53083); Phosphatidate cytidylyltransferase, mitochondrial (TAM41, YGR046W, P53230); Protein UPS1, mitochondrial (UPS1, YLR193C, Q05776); Lysophosphatidic acid:oleoyl-CoA acyltransferase 1 (LOA1, YPR139C, Q06508); Mitochondrial distribution and morphology protein 12 (MDM12, YOL009C, Q92328)

Metabolites
Coenzyme A; Glycerol 3-phosphate; Pyrophosphate; LPA(16:0/0:0); Cytidine triphosphate; Palmityl-CoA; Dihydroxyacetone phosphate; Cytidine monophosphate; NADPH; NADP; hexadec-2-enoyl-CoA; palmitoyl-CoA; hydron; water; phosphate; PA(16:0/16:1(9Z)); CL(14:0/14:1(11Z)/18:1(11Z)/22:0); 1-MLCL(0:0/16:0/16:0/16:0); 2-MLCL(16:0/16:0/16:0/0:0); CDP-DG(14:0/14:1(11Z)); CDP-DG(18:1(11Z)/22:0); PA(14:0/14:1(11Z)); PGP(16:0/16:0); PG(16:0/16:0); Glycerone phosphate

Pathway: Cardiolipin Biosynthesis CL(14:0/14:1(11Z)/18:1(11Z)/22:0) (PW008416)